Cytophaga hutchinsonii ATCC 33406 SEED model (ModelSEED/ProjectNotebooks): Pterin biosynthesis
Organism: Cytophaga hutchinsonii ATCC 33406
8 reactions and 7 genes.

- NADP + Tetrahydrobiopterin <=> NADPH + H+ + 6-Lactoyl-5,6,7,8-tetrahydropterin in the cytosol. Tetrahydrobiopterin:NADP+ oxidoreductase (EC 1.1.1.153), encoded by peg.2104.
- NADP + 6-Lactoyl-5,6,7,8-tetrahydropterin <=> NADPH + H+ + 6-Pyruvoyltetrahydropterin in the cytosol. 6-Lactoyl-5,6,7,8-tetrahydropterin:NADP+ 2'-oxidoreductase (EC 1.1.1.153), encoded by peg.2104.
- 7,8-Dihydroneopterin 3'-triphosphate <=> H+ + Triphosphate + 6-Pyruvoyltetrahydropterin in the cytosol. 2-Amino-4-hydroxy-6-(erythro-1,2,3-trihydroxypropyl) (EC 4.2.3.12), encoded by (peg.1325) or (peg.913).
- H2O + GTP => Formamidopyrimidine nucleoside triphosphate in the cytosol. GTP 7,8-8,9-dihydrolase (EC 3.5.4.16), encoded by (peg.1015) or (peg.1272) or (peg.912).
- H2O + Formamidopyrimidine nucleoside triphosphate <=> Formate + H+ + 2,5-Diaminopyrimidine nucleoside triphosphate in the cytosol. Formamidopyrimidine nucleoside triphosphate 7,8-8,9-dihydrolase (EC 3.5.4.16), encoded by (peg.1015) or (peg.1272) or (peg.912).
- 2,5-Diaminopyrimidine nucleoside triphosphate <=> 2,5-Diamino-6-(5'-triphosphoryl-3',4'-trihydroxy-2'-oxopentyl)- amino-4-oxopyrimidine in the cytosol. GTP 7,8-8,9-dihydrolase (EC 3.5.4.16), encoded by (peg.1015) or (peg.1272) or (peg.912).
- 2,5-Diamino-6-(5'-triphosphoryl-3',4'-trihydroxy-2'-oxopentyl)- amino-4-oxopyrimidine => H2O + 7,8-Dihydroneopterin 3'-triphosphate in the cytosol. 2-Amino-4-hydroxy-6-(erythro-1,2,3-trihydroxypropyl) (EC 3.5.4.16), encoded by (peg.1015) or (peg.1272) or (peg.912).
- O2 + L-Phenylalanine + Tetrahydrobiopterin => L-Tyrosine + 4a-Hydroxytetrahydrobiopterin in the cytosol. L-phenylalanine,tetrahydrobiopterin:oxygen (EC 1.14.16.1), encoded by peg.2891.

Genes: peg.1325, peg.913, peg.1015, peg.1272, peg.912, peg.2104, peg.2891